Arginine and proline metabolism in Streptococcus dysgalactiae subsp equisimilis ATCC 12394
Subsystem of AGORA2 Streptococcus dysgalactiae subsp equisimilis ATCC 12394, a genome-scale metabolic model of Streptococcus dysgalactiae subsp equisimilis ATCC 12394, version 2.01. It holds 16 reactions and 23 genes.

1. 5-deoxyadenosine nuclosidase
   5-Deoxyadenosine + Water → 5-deoxyribose + Adenine  (cytosol)

2. L-Arginine:glycine amidinotransferase
   4-Aminobutanoate + L-arginine ⇌ 4-Guanidinobutanoate + Ornithine  (cytosol)
   Genes: SDE12394_RS08300 or fsa [WP_002983569.1] or SDE12394_RS01285 or WP_014611989.1 or SDE12394_RS00870

3. ornithine transaminase, EC 2.6.1.13
   2-Oxoglutarate + Ornithine → L-Glutamate 5-semialdehyde + L-glutamate  (cytosol)

4. Glutamate-5-semialdehyde dehydrogenase, reversible, EC 1.2.1.41
   L-Glutamate 5-phosphate + proton + Nicotinamide adenine dinucleotide phosphate - reduced ⇌ L-Glutamate 5-semialdehyde + Nicotinamide adenine dinucleotide phosphate + hydrogenphosphate  (cytosol)
   Genes: 663954.3.1725.peg

5. glutamate 5-kinase, EC 2.7.2.11
   ATP + L-glutamate → ADP + L-Glutamate 5-phosphate  (cytosol)
   Genes: 663954.3.1726.peg

6. Arginine deiminase, EC 3.5.3.6
   L-arginine + Water → L-citrulline + Ammonium  (cytosol)
   Genes: (WP_002983803.1 or SDE12394_RS07670) or (WP_002983803.1 or SDE12394_RS07670)

7. Carbamate kinase, EC 2.7.2.2
   ATP + Carbon dioxide + Ammonium ⇌ ADP + Carbamoyl phosphate + 2 proton  (cytosol)
   Genes: SDE12394_RS07640 or WP_014612465.1

8. N-acetylornithine carbamoyltransferase, EC 2.1.3.9
   N(2)-acetyl-L-ornithine + Carbamoyl phosphate → N-Acetyl-L-citrulline + hydrogenphosphate  (cytosol)
   Genes: WP_014612523.1 or SDE12394_RS08295

9. L-Erythro-4-Hydroxyglutamate:2-Oxoglutarate Aminotransferase, EC 2.6.1.1
   2-Oxoglutarate + erythro-4-hydroxy-L-glutamate(1-) → 4-hydroxy-2-oxoglutarate(2-) + L-glutamate  (cytosol)
   Genes: SDE12394_RS03540 or SDE12394_RS03905 or WP_003059489.1

10. 2-dehydro-3-deoxy-phosphogluconate aldolase, EC 4.1.2.14
   4-hydroxy-2-oxoglutarate(2-) ⇌ glyoxylate + Pyruvate  (cytosol)
   Genes: ((SDE12394_RS06975 or SDE12394_RS03450) and (SDE12394_RS06975 or SDE12394_RS03450)) or (SDE12394_RS06975 or SDE12394_RS03450)

11. gamma-glutamyl-gamma aminobutyric acid dehydrogenase, EC 1.2.1.-
   gamma-glutamyl-gamma-butyraldehyde + Water + Nicotinamide adenine dinucleotide phosphate ⇌ gamma-glutamyl-gamma aminobutyric acid + 2 proton + Nicotinamide adenine dinucleotide phosphate - reduced  (cytosol)
   Genes: WP_014612290.1 or SDE12394_RS05505

12. Gamma-glutamyl-gamma aminobutyric acid dehydrogenase, NAD, EC 1.2.1.-
   gamma-glutamyl-gamma-butyraldehyde + Water + Nicotinamide adenine dinucleotide ⇌ gamma-glutamyl-gamma aminobutyric acid + 2 proton + Nicotinamide adenine dinucleotide - reduced  (cytosol)
   Genes: WP_014612290.1 or SDE12394_RS05505

13. methylthioadenosine nucleosidase, EC 3.2.2.16
   5-Methylthioadenosine + Water → 5-Methylthio-D-ribose + Adenine  (cytosol)
   Genes: SDE12394_RS02445 and SDE12394_RS02445

14. L-ProlineNADP+ 5-oxidoreductase, EC 1.5.1.2
   Nicotinamide adenine dinucleotide phosphate + L-proline ⇌ 1-Pyrroline-5-carboxylate + 2 proton + Nicotinamide adenine dinucleotide phosphate - reduced  (cytosol)
   Genes: WP_014611934.1 or SDE12394_RS00725

15. L-ProlineNAD+ 5-Oxidoreductase, EC 1.5.1.2, 1.5.99.8
   Nicotinamide adenine dinucleotide + L-proline → 1-Pyrroline-5-carboxylate + 2 proton + Nicotinamide adenine dinucleotide - reduced  (cytosol)
   Genes: WP_014611934.1 or SDE12394_RS00725

16. Succinylarginine dihydrolase, EC 2.6.1.69
   2 Water + 2 proton + N2-Succinyl-L-arginine → Carbon dioxide + 2 Ammonium + N2-Succinyl-L-ornithine  (cytosol)
   Genes: SDE12394_RS07670 or WP_002983803.1